guanine and guanosine salvage in an organism or community that the file does not name
Subsystem of SRR22360824_bin.10 (ParkinsonLab/Chicken_microbiome), a genome-scale metabolic model of an organism or community that the file does not name. It holds 18 reactions and 4 genes.

- Phosphate + Adenosine <=> Adenine + Ribose 1-phosphate in the cytosol. Adenosine:phosphate alpha-D-ribosyltransferase (EC 2.4.2.1), encoded by k141_110321_2108_1410 or k141_216028_6887_6090.
- PRPP + Adenine => PPi + H+ + AMP in the cytosol. AMP:diphosphate phospho-D-ribosyltransferase (EC 2.4.2.8), encoded by k141_37003_1724_2260.
- Phosphate + Deoxyadenosine <=> Adenine + deoxyribose-1-phosphate in the cytosol. Deoxyadenosine:orthophosphate ribosyltransferase (EC 2.4.2.1), encoded by k141_110321_2108_1410 or k141_216028_6887_6090.
- Phosphate + Deoxyguanosine <=> Guanine + deoxyribose-1-phosphate in the cytosol. Deoxyguanosine:orthophosphate ribosyltransferase (EC 2.4.2.1), encoded by k141_110321_2108_1410 or k141_216028_6887_6090.
- PRPP + Guanine => PPi + H+ + GMP in the cytosol. GMP:diphosphate 5-phospho-alpha-D-ribosyltransferase (EC 2.4.2.22), encoded by k141_37003_1724_2260.
- Phosphate + Guanosine <=> Ribose 1-phosphate + Guanine in the cytosol. guanosine:phosphate alpha-D-ribosyltransferase (EC 2.4.2.1), encoded by k141_110321_2108_1410 or k141_216028_6887_6090.
- Phosphate + Inosine <=> Ribose 1-phosphate + HYXN in the cytosol. inosine:phosphate alpha-D-ribosyltransferase (EC 2.4.2.1), encoded by k141_110321_2108_1410 or k141_216028_6887_6090.
- PRPP + HYXN => PPi + H+ + IMP in the cytosol. IMP:diphosphate phospho-D-ribosyltransferase (EC 2.4.2.8), encoded by k141_37003_1724_2260.
- Phosphate + Deoxyinosine <=> HYXN + deoxyribose-1-phosphate in the cytosol. Deoxyinosine:orthophosphate ribosyltransferase (EC 2.4.2.1), encoded by k141_110321_2108_1410 or k141_216028_6887_6090.
- Phosphate + Deoxyuridine <=> Uracil + deoxyribose-1-phosphate in the cytosol. deoxyuridine:orthophosphate 2-deoxy-D-ribosyltransferase (EC 2.4.2.1), encoded by k141_110321_2108_1410 or k141_216028_6887_6090.
- Phosphate + Nebularine <=> Ribose 1-phosphate + Purine in the cytosol. purine-nucleoside:phosphate ribosyltransferase (EC 2.4.2.1), encoded by k141_110321_2108_1410 or k141_216028_6887_6090.
- Phosphate + N-Ribosylnicotinamide => H+ + Ribose 1-phosphate + Nicotinamide in the cytosol. N-Ribosylnicotinamide:orthophosphate ribosyltransferase (EC 2.4.2.1), encoded by k141_110321_2108_1410 or k141_216028_6887_6090.
- Phosphate + Nicotinate D-ribonucleoside => H+ + Ribose 1-phosphate + Niacin in the cytosol. Nicotinate D-ribonucleoside:orthophosphate ribosyltransferase (EC 2.4.2.1), encoded by k141_110321_2108_1410 or k141_216028_6887_6090.
- Phosphate + Xanthosine => Ribose 1-phosphate + XAN in the cytosol. Xanthosine:orthophosphate ribosyltransferase (EC 2.4.2.1), encoded by k141_110321_2108_1410 or k141_216028_6887_6090.
- PRPP + XAN => PPi + H+ + XMP in the cytosol. XMP:pyrophosphate phosphoribosyltransferase (EC 2.4.2.22), encoded by k141_37003_1724_2260 or k141_56889_4619_5185.
- PRPP + Mercaptopurine <=> PPi + 6-Thioinosine 5'-monophosphate in the cytosol. 6-thioinosine 5'-monophosphate:diphosphate phospho-D-ribosyltransferase (EC 2.4.2.8), encoded by k141_37003_1724_2260.
- PRPP + 6-Methylmercaptopurine => PPi + 6-Methylthioinosine-5'-monophosphate in the cytosol. 6-methylthiopurine 5'-monophosphate ribonucleotide:diphosphate phospho-D-ribosyltransferase (EC 2.4.2.8), encoded by k141_37003_1724_2260.
- PRPP + Thioguanine <=> PPi + 6-Thioguanosine monophosphate in the cytosol. 6-thioguanosine monophosphate:diphosphate phospho-D-ribosyltransferase (EC 2.4.2.8), encoded by k141_37003_1724_2260.